One subsystem of Path2Models BMID000000142293, a genome-scale metabolic model of Streptococcus pneumoniae gamPNI0373: 11 reactions and 7 genes.
The model assigns no subsystems; reactions are grouped by the KEGG pathway of their KEGG reaction, so a group may be only a fragment of its pathway. Arrows are two-way because the pipeline did not curate directions.

1. acetyl-CoA:acetoacetyl-CoA C-acetyltransferase (thioester-hydrolysing, carboxymethyl-forming), EC 2.3.3.10, 4.1.3.5
   H(+) + CoA + (3S)-3-hydroxy-3-methylglutaryl-CoA(5-) <-> acetoacetyl-CoA(4-) + H2O + acetyl-CoA(4-)  (intracellular)
   Genes: HMPREF1038_01707
   KEGG R01978

2. L-Isoleucine:oxygen oxidoreductase (deaminating), EC 1.4.3.2
   H2O + L-isoleucine zwitterion + dioxygen <-> NH4(+) + hydrogen peroxide + (S)-3-methyl-2-oxovalerate  (intracellular)
   Genes: HMPREF1038_00867
   KEGG R02197

3. L-Isoleucine:2-oxoglutarate aminotransferase, EC 2.6.1.42, 2.6.1.67
   2-oxoglutarate + L-isoleucine zwitterion <-> (S)-3-methyl-2-oxovalerate + L-glutamate  (intracellular)
   Genes: HMPREF1038_00867
   KEGG R02199

4. R07603, EC 1.2.4.4
   2 H(+) + (S)-3-methyl-2-oxovalerate + Thiamine diphosphate <-> CO(2) + 2-Methyl-1-hydroxybutyl-TPP  (intracellular)
   Genes: HMPREF1038_01035
   KEGG R07603

5. R07604, EC 1.2.4.4
   H(+) + [Dihydrolipoyllysine-residue (2-methylpropanoyl)transferase] S-(2-methylbutanoyl)dihydrolipoyllysine + Thiamine diphosphate <-> 2-Methyl-1-hydroxybutyl-TPP + Enzyme N6-(lipoyl)lysine  (intracellular)
   Genes: HMPREF1038_01035
   KEGG R07604

6. enzyme N6-(dihydrolipoyl)lysine:NAD+ oxidoreductase, EC 1.8.1.4
   H(+) + NADH(2-) + Enzyme N6-(lipoyl)lysine <-> dihydrolipoylprotein + NAD(+)  (intracellular)
   Genes: HMPREF1038_01035 or HMPREF1038_01032 or HMPREF1038_01033 or HMPREF1038_01034
   KEGG R07618

7. (S)-2-methylbutanoyl-CoA:enzyme N6-(dihydrolipoyl)lysine S-(2-methylbutanoyl)transferase, EC 2.3.1.168
   dihydrolipoylprotein + 2-methylbutanoyl-CoA <-> CoA + [Dihydrolipoyllysine-residue (2-methylpropanoyl)transferase] S-(2-methylbutanoyl)dihydrolipoyllysine  (intracellular)
   Genes: HMPREF1038_01035
   KEGG R03174

8. L-leucine:NAD+ oxidoreductase (deaminating), EC 1.4.1.9
   H(+) + NADH(2-) + NH4(+) + 4-methyl-2-oxopentanoate <-> L-leucine zwitterion + H2O + NAD(+)  (intracellular)
   Genes: HMPREF1038_00867
   KEGG R01088

9. L-Leucine:2-oxoglutarate aminotransferase, EC 2.6.1.42, 2.6.1.6, 2.6.1.67
   4-methyl-2-oxopentanoate + L-glutamate <-> L-leucine zwitterion + 2-oxoglutarate  (intracellular)
   Genes: HMPREF1038_00867
   KEGG R01090

10. L-Valine:2-oxoglutarate aminotransferase, EC 2.6.1.42, 2.6.1.6
   3-methyl-2-oxobutanoate + L-glutamate <-> L-valine zwitterion + 2-oxoglutarate  (intracellular)
   Genes: HMPREF1038_00867 or HMPREF1038_01979
   KEGG R01214

11. L-Valine:NAD+ oxidoreductase(deaminating), EC 1.4.1.23, 1.4.1.9
   H(+) + NADH(2-) + NH4(+) + 3-methyl-2-oxobutanoate <-> L-valine zwitterion + H2O + NAD(+)  (intracellular)
   Genes: HMPREF1038_00867 or HMPREF1038_01979
   KEGG R01434

Subsystem: Valine, leucine and isoleucine degradation